Glutamate metabolism in an organism or community that the file does not name
Subsystem of SRR9205841.asm1 (Gibbons-Lab/2021_microbiome_course_data), a genome-scale metabolic model of an organism or community that the file does not name. It holds 9 reactions and 34 genes.
The model file names no subsystems; reactions are grouped by the subsystem or pathway that their identifiers have in BiGG, VMH, KEGG or MetaCyc, so a group may be only a fragment of its pathway.

- L-Glutamine + H2O -> L-Glutamate + Ammonium in the periplasm. Glutaminase (EC 1.4.1.13, 1.4.7.1, 3.5.1.2, 3.5.1.38, 4.3.3.6, 6.3.4.2, 6.3.5.2, 6.3.5.4, 6.3.5.5), encoded by k141_13_483 or k141_362_5 or k141_91_75. Rhea 15889, 15890; KEGG R00256; MetaNetX MNXR100030.
- N-Acetyl-D-glucosamine 1-phosphate + H+ + UTP <-> Diphosphate + UDP-N-acetyl-D-galactosamine in the cytosol. UDP N acetylglucosamine diphosphorylase (EC 2.7.7.23), encoded by k141_179_2. MetaNetX MNXR105047.
- ATP + L-Glutamate + Ammonium -> ADP + L-Glutamine + H+ + Phosphate in the cytosol. Glutamine synthetase (EC 6.3.1.2), encoded by k141_12_15 or k141_424_157 or k141_532_113 or k141_541_136. Rhea 16169, 16170; KEGG R00253; MetaNetX MNXR100024.
- L-Glutamine + H2O -> L-Glutamate + Ammonium in the cytosol. Glutaminase (EC 1.4.1.13, 1.4.7.1, 3.5.1.2, 3.5.1.38, 4.3.3.6, 6.3.4.2, 6.3.5.2, 6.3.5.4, 6.3.5.5), encoded by k141_13_483 or k141_168_4 or k141_169_3 or k141_209_30 or k141_310_80 or k141_453_334 or k141_492_46 or k141_532_517 or k141_84_7 or k141_84_8 or k141_90_6. Rhea 15889, 15890; KEGG R00256; MetaNetX MNXR100030.
- L-Glutamate + H+ -> 4-Aminobutanoate + CO2 in the cytosol. Glutamate Decarboxylase (EC 4.1.1.15), encoded by k141_167_17 or k141_169_2 or k141_443_57. Rhea 17785, 17786; KEGG R00261; MetaNetX MNXR95942.
- L-Glutamate + H2O + Nicotinamide adenine dinucleotide <-> 2-Oxoglutarate + H+ + Nicotinamide adenine dinucleotide - reduced + Ammonium in the cytosol. Glutamate dehydrogenase  NAD (EC 1.4.1.2, 1.4.1.3, 1.4.1.4), encoded by k141_361_19 or k141_453_448. Rhea 15133, 15134; KEGG R00243; MetaNetX MNXR100085.
- L-Glutamate + H2O + Nicotinamide adenine dinucleotide phosphate <-> 2-Oxoglutarate + H+ + Nicotinamide adenine dinucleotide phosphate - reduced + Ammonium in the cytosol. Glutamate dehydrogenase (NADP) (EC 1.4.1.13, 1.4.1.3, 1.4.1.4), encoded by k141_361_19 or k141_362_10 or k141_453_448 or k141_504_53 or (k141_194_149 and k141_213_120). Rhea 11612, 11613; KEGG R00248; MetaNetX MNXR100086.
- 2-Oxoglutarate + L-Glutamine + H+ + Nicotinamide adenine dinucleotide - reduced -> 2 L-Glutamate + Nicotinamide adenine dinucleotide in the cytosol. Glutamate synthase  NADH2 (EC 1.4.1.14), encoded by k141_226_156 or k141_310_80 or k141_450_107 or (k141_450_106 and k141_450_107) or (k141_450_107 and k141_51_26 and k141_91_312). Rhea 13753, 13754; KEGG R00093; MetaNetX MNXR100289.
- 2-Oxoglutarate + L-Glutamine + H+ + Nicotinamide adenine dinucleotide phosphate - reduced -> 2 L-Glutamate + Nicotinamide adenine dinucleotide phosphate in the cytosol. Glutamate synthase (NADPH) (EC 1.4.1.13), encoded by k141_213_120 or k141_226_156 or k141_310_80 or k141_450_107 or (k141_194_149 and k141_194_150) or (k141_194_149 and k141_213_120) or (k141_194_150 and k141_213_119) or (k141_213_119 and k141_213_120) or (k141_450_106 and k141_450_107). Rhea 15501, 15502; KEGG R00114; MetaNetX MNXR100291.